pyruvate fermentation to isobutanol (engineered) in an organism or community that the file does not name
Subsystem of GCA_900447045.1 (dienerlab/2026_strain_course), a genome-scale metabolic model of an organism or community that the file does not name. It holds 39 reactions and 8 genes.

- NAD + Ethanol <=> H+ + NADH + Acetaldehyde in the cytosol. Ethanol:NAD+ oxidoreductase (EC 1.1.1.1), encoded by UAWH01000005_1_45 or UAWH01000014_1_1129 or UAWH01000014_1_374 or UAWH01000015_1_331.
- NAD + Glycerol <=> H+ + NADH + D-Glyceraldehyde in the cytosol. Glycerol:NAD+ oxidoreductase (EC 1.1.1.1), encoded by UAWH01000005_1_45 or UAWH01000014_1_1129 or UAWH01000014_1_374 or UAWH01000015_1_14 or UAWH01000015_1_331.
- NAD + Retinol <=> H+ + NADH + Retinal in the cytosol. Retinol:NAD+ oxidoreductase (EC 1.1.1.1), encoded by UAWH01000005_1_45 or UAWH01000014_1_1129 or UAWH01000014_1_374 or UAWH01000015_1_331.
- NADH + Mevaldate => NAD + Mevalonic acid in the cytosol. (R)-Mevalonate:NAD+ oxidoreductase (EC 1.1.1.1), encoded by UAWH01000005_1_45 or UAWH01000014_1_1129 or UAWH01000014_1_374 or UAWH01000015_1_331.
- H+ + NADH + Propanal <=> NAD + Optal in the cytosol. Propane-1,3-diol:NAD+ 1-oxidoreductase (EC 1.1.1.1), encoded by UAWH01000005_1_45 or UAWH01000014_1_1129 or UAWH01000014_1_374 or UAWH01000015_1_331.
- NAD + 2-phenylethanol <=> H+ + NADH + alpha-Tolualdehyde in the cytosol. Phenylethylalcohol:NAD+ oxidoreductase (EC 1.1.1.1), encoded by UAWH01000005_1_45 or UAWH01000014_1_1129 or UAWH01000014_1_374 or UAWH01000015_1_331.
- NAD + Tyrosol <=> H+ + NADH + 4-Hydroxyphenylacetaldehyde in the cytosol. 4-Hydroxyphenylethanol:NAD+ oxidoreductase (EC 1.1.1.1), encoded by UAWH01000005_1_45 or UAWH01000014_1_1129 or UAWH01000014_1_374 or UAWH01000015_1_331.
- NAD + 5beta-Cholestane-3alpha,7alpha,26-triol <=> H+ + NADH + 3alpha,7alpha-Dihydroxy-5beta-cholestan-26-al in the cytosol. rxn03282 (EC 1.1.1.1), encoded by UAWH01000005_1_45 or UAWH01000014_1_1129 or UAWH01000014_1_374 or UAWH01000015_1_331.
- NAD + 3,4-Dihydroxyphenylethyleneglycol <=> H+ + NADH + 3,4-Dihydroxymandelaldehyde in the cytosol. 3,4-Dihydroxyphenylethyleneglycol:NAD+ oxidoreductase (EC 1.1.1.1), encoded by UAWH01000005_1_45 or UAWH01000014_1_1129 or UAWH01000014_1_374 or UAWH01000015_1_331.
- NAD + Isoamyl alcohol <=> H+ + NADH + 3-Methylbutanal in the cytosol. 3-Methylbutanol:NAD(P) oxidoreductase (EC 1.1.1.1), encoded by UAWH01000005_1_45 or UAWH01000014_1_1129 or UAWH01000014_1_374 or UAWH01000015_1_331.
- NAD + 1-Naphthalenemethanol <=> H+ + NADH + 1-Naphthaldehyde in the cytosol. 1-hydroxymethylnaphthalene:NAD+ oxidoreductase (EC 1.1.1.1), encoded by UAWH01000005_1_45 or UAWH01000014_1_1129 or UAWH01000014_1_374 or UAWH01000015_1_331.
- NAD + (2-Naphthyl)methanol <=> H+ + NADH + 2-Naphthaldehyde in the cytosol. (2-naphthyl)methanol:NAD+ oxidoreductase (EC 1.1.1.1), encoded by UAWH01000005_1_45 or UAWH01000014_1_1129 or UAWH01000014_1_374 or UAWH01000015_1_331.
- H+ + NADH + Chloral hydrate => H2O + NAD + Trichloroethanol in the cytosol. Trichloroethanol:NAD+ oxidoreductase (EC 1.1.1.1), encoded by UAWH01000005_1_45 or UAWH01000014_1_1129 or UAWH01000014_1_374 or UAWH01000015_1_331.
- H+ + NADH + Aldophosphamide <=> NAD + Alcophosphamide in the cytosol. alcophosphamide:NAD+ oxidoreductase (EC 1.1.1.1), encoded by UAWH01000005_1_45 or UAWH01000014_1_1129 or UAWH01000014_1_374 or UAWH01000015_1_331.
- NAD + 2-Phenyl-1,3-propanediol monocarbamate <=> H+ + NADH + 3-Carbamoyl-2-phenylpropionaldehyde in the cytosol. 2-phenyl-1,3-propanediol monocarbamate:NAD+ oxidoreductase (EC 1.1.1.1), encoded by UAWH01000005_1_45 or UAWH01000014_1_1129 or UAWH01000014_1_374 or UAWH01000015_1_331.
- NAD + 4-Hydroxy-5-phenyltetrahydro-1,3-oxazin-2-one <=> H+ + NADH + 5-Phenyl-1,3-oxazinane-2,4-dione in the cytosol. 4-hydroxy-5-phenyltetrahydro-1,3-oxazin-2-one:NAD+ oxidoreductase (EC 1.1.1.1), encoded by UAWH01000005_1_45 or UAWH01000014_1_1129 or UAWH01000014_1_374 or UAWH01000015_1_331.
- CO2 + 2-methylpropanal => H+ + 3-Methyl-2-oxobutanoate in the cytosol. 3-Methyl-2-oxobutanoate decarboxylase (EC 4.1.1.72), no gene assigned.
- H+ + NADH + 2-methylpropanal => NAD + Isobutyl alcohol in the cytosol. aldehyde dehydrogenase (isobutyl alcohol, NAD) (EC 1.1.1.1), encoded by UAWH01000005_1_45 or UAWH01000014_1_1129 or UAWH01000014_1_374 or UAWH01000015_1_331.
- NAD + trans-3-Chloro-2-propene-1-ol <=> H+ + NADH + 3-Chloroallyl aldehyde in the cytosol. trans-3-Chloro-2-propene-1-ol:NAD+ oxidoreductase (EC 1.1.1.1), encoded by UAWH01000005_1_45 or UAWH01000014_1_1129 or UAWH01000014_1_374 or UAWH01000015_1_331.
- NAD + cis-3-Chloro-2-propene-1-ol <=> H+ + NADH + cis-3-Chloroallyl aldehyde in the cytosol. cis-3-Chloro-2-propene-1-ol:NAD+ oxidoreductase (EC 1.1.1.1), encoded by UAWH01000005_1_45 or UAWH01000014_1_1129 or UAWH01000014_1_374 or UAWH01000015_1_331.
- NADP + (2R)-2,3-dihydroxy-3-methylbutanoate <=> H+ + NADPH + (2S)-2-hydroxy-2-methyl-3-oxobutanoate in the cytosol. (R)-2,3-Dihydroxy-3-methylbutanoate:NADP+ oxidoreductase (isomerizing) (EC 1.1.1.86), encoded by UAWH01000014_1_115.
- TPP + (2S)-2-hydroxy-2-methyl-3-oxobutanoate <=> Pyruvate + 2-Hydroxyethyl-ThPP in the cytosol. (S)-2-Acetolactate pyruvate-lyase (carboxylating) (EC 2.2.1.6), encoded by UAWH01000014_1_114.
- H+ + 2 Pyruvate => CO2 + ALCTT in the cytosol. pyruvate:pyruvate acetaldehydetransferase (decarboxylating) (EC 2.2.1.6), encoded by UAWH01000014_1_114.
- ALCTT + TPP <=> Pyruvate + 2-Hydroxyethyl-ThPP in the cytosol. 2-Acetolactate pyruvate-lyase (carboxylating) (EC 2.2.1.6), encoded by UAWH01000014_1_114.
- H+ + Pyruvate + TPP => CO2 + 2-Hydroxyethyl-ThPP in the cytosol. pyruvate:thiamin diphosphate acetaldehydetransferase (decarboxylating) (EC 2.2.1.6), encoded by UAWH01000014_1_114.
- 2-Hydroxyethyl-ThPP + 2-Oxobutyrate <=> TPP + 2-Aceto-2-hydroxybutanoate in the cytosol. (S)-2-Aceto-2-hydroxybutanoate pyruvate-lyase (carboxylating) (EC 2.2.1.6), encoded by UAWH01000014_1_114.
- 2-Aceto-2-hydroxybutanoate <=> (R)-3-Hydroxy-3-methyl-2-oxopentanoate in the cytosol. (S)-2-Aceto-2-hydroxybutanoate:NADP+ oxidoreductase (isomerizing) (EC 1.1.1.86), encoded by UAWH01000014_1_115.
- NADP + 2,3-Dihydroxy-3-methylvalerate <=> H+ + NADPH + (R)-3-Hydroxy-3-methyl-2-oxopentanoate in the cytosol. (R)-2,3-Dihydroxy-3-methylpentanoate:NADP+ oxidoreductase (isomerizing) (EC 1.1.1.86), encoded by UAWH01000014_1_115.
- H+ + NADPH + 2-Aceto-2-hydroxybutanoate <=> NADP + 2,3-Dihydroxy-3-methylvalerate in the cytosol. ketol-acid reductoisomerase (2-Acetolactate) (EC 1.1.1.86), encoded by UAWH01000014_1_115.
- 2,3-Dihydroxy-3-methylvalerate => H2O + 3MOP in the cytosol. (R)-2,3-Dihydroxy-3-methylpentanoate hydro-lyase (EC 4.2.1.9), encoded by UAWH01000014_1_113.
- H+ + 3MOP => CO2 + 2-Methylbutanal in the cytosol. (3S)-3-Methyl-2-oxopentanoate carboxy-lyase (EC 4.1.1.72), no gene assigned.
- 2,3-Dihydroxy-3-methylvalerate => H2O + (R)-2-Oxo-3-methylpentanoate in the cytosol. dihydroxy-acid dehydratase (2,3-dihydroxy-3-methylpentanoate) (EC 4.2.1.9), encoded by UAWH01000014_1_113.
- H+ + Pyruvate + 2-Oxobutyrate => CO2 + 2-Aceto-2-hydroxybutanoate in the cytosol. pyruvate:2-oxobutanoate acetaldehydetransferase (decarboxylating) (EC 2.2.1.6), encoded by UAWH01000014_1_114.
- H+ + 2 Pyruvate => CO2 + (2S)-2-hydroxy-2-methyl-3-oxobutanoate in the cytosol. pyruvate:pyruvate acetaldehydetransferase (decarboxylating) (EC 2.2.1.6), encoded by UAWH01000014_1_114.
- (2S)-2-hydroxy-2-methyl-3-oxobutanoate <=> 2-Oxo-3-hydroxyisovalerate in the cytosol. (S)-2-Acetolactate methylmutase (EC 1.1.1.86), encoded by UAWH01000014_1_115.
- NADP + 2,3-Dihydroxy-isovalerate <=> H+ + NADPH + 2-Oxo-3-hydroxyisovalerate in the cytosol. (R)-2,3-Dihydroxy-3-methylbutanoate:NADP+ oxidoreductase (isomerizing) (EC 1.1.1.86), encoded by UAWH01000014_1_115.
- H+ + ALCTT + NADPH => NADP + 2,3-Dihydroxy-isovalerate in the cytosol. 2,3-Dihydroxy-3-methylbutanoate:NADP+ oxidoreductase (isomerizing) (EC 1.1.1.86), encoded by UAWH01000014_1_115.
- 2,3-Dihydroxy-isovalerate => H2O + 3-Methyl-2-oxobutanoate in the cytosol. 2,3-Dihydroxy-3-methylbutanoate hydro-lyase (EC 4.2.1.9), encoded by UAWH01000014_1_113.
- (2R)-2,3-dihydroxy-3-methylbutanoate => H2O + 3-Methyl-2-oxobutanoate in the cytosol. (R)-2,3-Dihydroxy-3-methylbutanoate hydro-lyase (EC 4.2.1.9), encoded by UAWH01000014_1_113.